One subsystem of 2014_05_09_dde_model (marichards/methanococcus), a genome-scale metabolic model of an organism or community that the file does not name: 18 reactions and 4 genes.
The model file names no subsystems; reactions are grouped by the subsystem or pathway that their identifiers have in BiGG, VMH, KEGG or MetaCyc, so a group may be only a fragment of its pathway.

- H2O + Phosphoenolpyruvate + D-Arabinose5-phosphate → H + Phosphate + 3-Deoxy-D-manno-octulosonate8-phosphate in the cytosol. 2-Dehydro-3-deoxy-D-octonate-8-phosphate (EC 2.5.1.55, 4.1.2.16), no gene assigned.
- H2O + 3-Deoxy-D-manno-octulosonate8-phosphate → H + Phosphate + KDO in the cytosol. 3-Deoxy-D-manno-octulosonate-8-phosphate 8-phosphohydrolase (EC 3.1.3.45), no gene assigned.
- CTP + KDO → PPi + CMP-KDO in the cytosol. CTP:3-deoxy-D-manno-octulosonate cytidylyltransferase (EC 2.7.7.38), no gene assigned.
- Lipid_IVA + CMP-KDO → CMP + KDO-lipid_IVA in the cytosol. 3-deoxy-D-manno-octulosonic acid transferase (EC 2.4.99.12), no gene assigned.
- KDO-lipid_IVA + CMP-KDO → CMP + kdo2-lipid_iva in the cytosol. 3-deoxy-D-manno-octulosonic acid transferase (EC 2.4.99.13), no gene assigned.
- Dodecanoyl-ACP + kdo2-lipid_iva → ACP + Lauroyl-KDO2-lipid_IVA in the cytosol. Endotoxin Synthesis (lauroyl transferase) (EC 2.3.1.-, 2.3.1.241), no gene assigned.
- Lauroyl-KDO2-lipid_IVA + Myristoyl-ACP → ACP + kdo2-lipid_a in the cytosol. Endotoxin Synthesis (myristoyl transferase) (EC 2.3.1.-), no gene assigned.
- UDP-N-acetylglucosamine + HMA → ACP + UDP-3-O-beta-hydroxymyristoyl-N-acetylglucosamine in the cytosol. (R)-3-Hydroxytetradecanoly-[acyl-carrier-protein]:UDP-N-acetyl- (EC 2.3.1.129), encoded by mmp0350.
- H2O + UDP-3-O-beta-hydroxymyristoyl-N-acetylglucosamine → Acetate + UDP-3-O-beta-hydroxymyristoyl-D-glucosamine in the cytosol. UDP-3-O-acetylglucosamine deacetylase (EC 3.5.1.108), no gene assigned.
- HMA + UDP-3-O-beta-hydroxymyristoyl-D-glucosamine → H + ACP + UDP-2_3-bis3-hydroxytetradecanoylglucosamine in the cytosol. UDP-3-O-(3-hydroxymyristoyl)glucosamine acyltransferase (EC 2.3.1.191), no gene assigned.
- H2O + UDP-2_3-bis3-hydroxytetradecanoylglucosamine → UMP + Lipid_X in the cytosol. UDP-2,3-bis(3-hydroxytetradecanoyl)glucosamine diphosphatase (EC 3.6.1.54), no gene assigned.
- Lipid_X + UDP-2_3-bis3-hydroxytetradecanoylglucosamine → UDP + Lipid_A_disaccharide in the cytosol. UDP-2,3-bis(3-hydroxytetradecanoyl)-beta-D-glucosamine:2,3-bis-(3- (EC 2.4.1.182), no gene assigned.
- ATP + Lipid_A_disaccharide → ADP + Lipid_IVA in the cytosol. ATP:2,3,2',3'-tetrakis(3-hydroxytetradecanoyl)-D-glucosaminyl-beta- (EC 2.7.1.130), no gene assigned.
- Sedoheptulose7-phosphate → D-Glycero-D-manno-heptose7-phosphate in the cytosol. sedoheptulose 7-phosphate isomerase (EC 5.3.1.28), no gene assigned.
- ATP + D-Glycero-D-manno-heptose7-phosphate → ADP + D-Glycero-D-manno-heptose1-7-bisphosphate in the cytosol. D-glycero-D-manno-heptose 7-phosphate kinase (EC 2.7.1.167), no gene assigned.
- H2O + D-Glycero-D-manno-heptose1-7-bisphosphate → H + Phosphate + D-Glycero-D-manno-heptose1-phosphate in the cytosol. D-glycero-D-manno-heptose 1,7-bisphosphate phosphatase (EC 3.1.3.82), encoded by mmp0359 and mmp01170 and mmp0590.
- ATP + D-Glycero-D-manno-heptose1-phosphate → PPi + ADP-D-glycero-D-manno-heptose in the cytosol. D-glycero-D-manno-hepose 1-phosphate adenyltransferase (EC 2.7.7.70), no gene assigned.
- ADP-D-glycero-D-manno-heptose → ADP-L-glycero-D-manno-heptose in the cytosol. ADP-D-glycero-D-manno-heptose 6-epimerase (EC 5.1.3.20), no gene assigned.

Subsystem: Lipopolysaccharide biosynthesis